One subsystem of B_thetaiotaomicron (behzadk/ParaGEM), a genome-scale metabolic model of an organism or community that the file does not name: 8 reactions and 13 genes.
The model file names no subsystems; reactions are grouped by the subsystem or pathway that their identifiers have in BiGG, VMH, KEGG or MetaCyc, so a group may be only a fragment of its pathway.

reaction | equation | compartment | EC | gene rule | PMID
Alanine racemase | L-Alanine ⇌ D-Alanine | cytosol | 5.1.1.1 | AAO79206_1 | -
L-alanine transaminase | 2-Oxoglutarate + L-Alanine ⇌ L-Glutamate + Pyruvate | cytosol | 2.6.1.2 | AAO76583_1 or AAO78481_1 or AAO78825_1 | -
Aspartate transaminase | 2-Oxoglutarate + L-Aspartate ⇌ L-Glutamate + Oxaloacetate | cytosol | 2.6.1.1 | AAO75654_1 or AAO76583_1 or AAO76825_1 or AAO77522_1 or AAO78481_1 or AAO79040_1 | -
L-asparaginase | L-Asparagine + H2O → L-Aspartate + Ammonium | periplasm | 3.5.1.38 | AAO75633_1 or AAO77863_1 | -
L-asparaginase | L-Asparagine + H2O → L-Aspartate + Ammonium | cytosol | 3.5.1.38 | AAO75633_1 or AAO77863_1 | -
Asparagine synthase (glutamine-hydrolysing) | L-Aspartate + ATP + L-Glutamine + H2O → AMP + L-Asparagine + L-Glutamate + H+ + Diphosphate | cytosol | 6.3.5.4 | AAO75658_1 | -
Asparagine synthetase | L-Aspartate + ATP + Ammonium → AMP + L-Asparagine + H+ + Diphosphate | cytosol | 6.3.1.1 | AAO77236_1 | -
L-aspartase | L-Aspartate → Fumarate + Ammonium | cytosol | 4.3.1.1 | AAO77861_1 | -

Genes: AAO79206_1, AAO76583_1, AAO78481_1, AAO78825_1, AAO75633_1, AAO77863_1, AAO75658_1, AAO77236_1, AAO77861_1, AAO75654_1, AAO76825_1, AAO77522_1, AAO79040_1

Subsystem: Alanine and Aspartate Metabolism